One subsystem of Gut microbiome atlas model msp_1046, a genome-scale metabolic model of Clostridium tertium (metagenomic species pangenome msp_1046): 3 reactions.
The model file names no subsystems; reactions are grouped by the subsystem or pathway that their identifiers have in BiGG, VMH, KEGG or MetaCyc, so a group may be only a fragment of its pathway.

1. Acetyl-CoA:orthophosphate acetyltransferase, EC 2.3.1.8
   Phosphate + Acetyl-CoA + H+ <=> CoA + Acetylphosphate  (cytosol)

2. ATP:acetate phosphotransferase, EC 2.7.2.1, 2.7.2.15
   ADP + Acetylphosphate => ATP + Acetate + H+  (cytosol)

3. rxn01758
   H2O + NAD + 3-Sulfinoalanine => NADH + H+ + L-Cysteate  (cytosol)

Subsystem: Taurine and hypotaurine metabolism